Nucleotide metabolism - Candidatus Hydrogenisulfobacillus filiaventi
KEGG pathway hfv01232
Organism: Candidatus Hydrogenisulfobacillus filiaventi (Prokaryotes > Bacteria > Clostridia > Hydrogenisulfobacillus)
The steps and any description are KEGG's general ones. This genome's genes are matched to them by orthology.
Class: Pathway map

Deoxyribonucleotide biosynthesis, ADP/GDP/CDP/UDP => dATP/dGTP/dCTP/dUTP (module M00053, complete in this genome):
Step 1: ADP => dADP. dADP + Thioredoxin disulfide + H2O <=> Thioredoxin + ADP (R02017, EC 1.17.4.1). Catalysed by ribonucleoside-diphosphate reductase alpha chain: nrdA (R50_0273); ribonucleoside-diphosphate reductase beta chain: nrdB (R50_0272).
Step 2: dADP <=> dATP. ATP + dADP <=> ADP + dATP (R01137, EC 2.7.4.6). Catalysed by nucleoside-diphosphate kinase: ndk (R50_1226).
Step 3: New starting compound: GDP => dGDP. dGDP + Thioredoxin disulfide + H2O <=> GDP + Thioredoxin (R02019, EC 1.17.4.1). Catalysed by ribonucleoside-diphosphate reductase alpha chain: nrdA; ribonucleoside-diphosphate reductase beta chain: nrdB.
Step 4: dGDP <=> dGTP. ATP + dGDP <=> ADP + dGTP (R01857, EC 2.7.4.6). Catalysed by nucleoside-diphosphate kinase: ndk.
Step 5: New starting compound: CDP => dCDP. dCDP + Thioredoxin disulfide + H2O <=> Thioredoxin + CDP (R02024, EC 1.17.4.1). Catalysed by ribonucleoside-diphosphate reductase alpha chain: nrdA; ribonucleoside-diphosphate reductase beta chain: nrdB.
Step 6: dCDP <=> dCTP. ATP + dCDP <=> ADP + dCTP (R02326, EC 2.7.4.6). Catalysed by nucleoside-diphosphate kinase: ndk.
Step 7: New starting compound: UDP <=> dUDP. dUDP + Thioredoxin disulfide + H2O <=> Thioredoxin + UDP (R02018, EC 1.17.4.1). Catalysed by ribonucleoside-diphosphate reductase alpha chain: nrdA; ribonucleoside-diphosphate reductase beta chain: nrdB.
Step 8: dUDP <=> dUTP. ATP + dUDP <=> ADP + dUTP (R02331, EC 2.7.4.6). Catalysed by nucleoside-diphosphate kinase: ndk.

Pyrimidine deoxyribonucleotide biosynthesis, UDP => dTTP (module M00938, complete in this genome):
Step 1: UDP <=> dUDP. Reaction R02018 (nrdA, nrdB), as in step 7 of module M00053.
Step 2: dUDP <=> dUTP. Reaction R02331 (ndk), as in step 8 of module M00053.
Step 3: dUTP => dUMP. dUTP + H2O <=> dUMP + Diphosphate (R02100, EC 3.6.1.23). Catalysed by dUTP diphosphatase: dut (R50_0577).
Step 4: dUMP => dTMP. 5,10-Methylenetetrahydrofolate + dUMP + NADPH + H+ <=> Tetrahydrofolate + dTMP + NADP+ (R06613, EC 2.1.1.148). Catalysed by thymidylate synthase (FAD): thyX (R50_1540).
Step 5: dTMP => dTDP. ATP + dTMP <=> ADP + dTDP (R02094, EC 2.7.4.9). Catalysed by dTMP kinase: tmk (R50_2645).
Step 6: dTDP <=> dTTP. ATP + dTDP <=> ADP + dTTP (R02093, EC 2.7.4.6). Catalysed by nucleoside-diphosphate kinase: ndk.

Guanine ribonucleotide biosynthesis, IMP => GDP,GTP (module M00050, complete in this genome):
Step 1: IMP => Xanthosine 5'-phosphate. IMP + NAD+ + H2O <=> Xanthosine 5'-phosphate + NADH + H+ (R01130, EC 1.1.1.205). Catalysed by IMP dehydrogenase: guaB (R50_1773).
Step 2: Xanthosine 5'-phosphate => GMP. ATP + Xanthosine 5'-phosphate + Ammonia <=> AMP + Diphosphate + GMP (R01230, EC 6.3.5.2). Catalysed by GMP synthase (glutamine-hydrolysing): guaA (R50_1763). Alternatively: ATP + Xanthosine 5'-phosphate + L-Glutamine + H2O <=> AMP + Diphosphate + GMP + L-Glutamate (R01231, EC 6.3.5.2). Catalysed by GMP synthase (glutamine-hydrolysing): guaA.
Step 3: GMP <=> GDP. ATP + GMP <=> ADP + GDP (R00332, EC 2.7.4.8). Catalysed by guanylate kinase: R50_0051.
Step 4: GDP <=> GTP. ATP + GDP <=> ADP + GTP (R00330, EC 2.7.4.6). Catalysed by nucleoside-diphosphate kinase: ndk.

Pyrimidine ribonucleotide biosynthesis, UMP => UDP/UTP,CDP/CTP (module M00052, complete in this genome):
Step 1: UMP <=> UDP. ATP + UMP <=> ADP + UDP (R00158, EC 2.7.4.22). Catalysed by uridylate kinase: pyrH (R50_1251).
Step 2: UDP <=> UTP. ATP + UDP <=> ADP + UTP (R00156, EC 2.7.4.6). Catalysed by nucleoside-diphosphate kinase: ndk.
Step 3: UTP => CTP. ATP + UTP + Ammonia <=> ADP + Orthophosphate + CTP (R00571, EC 6.3.4.2). Catalysed by CTP synthase: pyrG (R50_2663). Alternatively: ATP + UTP + L-Glutamine + H2O <=> ADP + Orthophosphate + CTP + L-Glutamate (R00573, EC 6.3.4.2). Catalysed by CTP synthase: pyrG.
Step 4: CTP <=> CDP. ATP + CDP <=> ADP + CTP (R00570, EC 2.7.4.6). Catalysed by nucleoside-diphosphate kinase: ndk.

Adenine ribonucleotide degradation, AMP => Urate (module M00958, complete in this genome):
Step 1: AMP => IMP. Reaction R00181. No gene is listed for this step.
Step 2: IMP => Inosine. IMP + H2O <=> Inosine + Orthophosphate (R01126, EC 3.1.3.5). Catalysed by 5'/3'-nucleotidase: surE (R50_1235).
Step 3: From the substrate of step 1: AMP => Adenosine. AMP + H2O <=> Adenosine + Orthophosphate (R00183, EC 3.1.3.5). Catalysed by 5'/3'-nucleotidase: surE.
Step 4: Adenosine => Inosine. Adenosine + H2O <=> Inosine + Ammonia (R01560, EC 3.5.4.4). Catalysed by purine-nucleoside/S-methyl-5'-thioadenosine phosphorylase / adenosine deaminase: R50_0972.
Step 5: Inosine <=> Hypoxanthine. Inosine + Orthophosphate <=> Hypoxanthine + alpha-D-Ribose 1-phosphate (R01863, EC 2.4.2.1). Catalysed by purine-nucleoside/S-methyl-5'-thioadenosine phosphorylase / adenosine deaminase: R50_0972.
Step 6: Hypoxanthine => Xanthine. Hypoxanthine + NAD+ + H2O <=> Xanthine + NADH + H+ (R01768, EC 1.17.1.4). Catalysed by xanthine dehydrogenase small subunit: R50_0419; xanthine dehydrogenase large subunit: R50_0420.
Step 7: Xanthine => Urate. Xanthine + NAD+ + H2O <=> Urate + NADH + H+ (R02103, EC 1.17.1.4). Catalysed by xanthine dehydrogenase small subunit: R50_0419; xanthine dehydrogenase large subunit: R50_0420.

Adenine ribonucleotide biosynthesis, IMP => ADP,ATP (module M00049, complete in this genome):
Step 1: IMP => N6-(1,2-Dicarboxyethyl)-AMP. GTP + IMP + L-Aspartate <=> GDP + Orthophosphate + N6-(1,2-Dicarboxyethyl)-AMP (R01135, EC 6.3.4.4). Catalysed by adenylosuccinate synthase: purA (R50_2768).
Step 2: N6-(1,2-Dicarboxyethyl)-AMP => AMP. N6-(1,2-Dicarboxyethyl)-AMP <=> Fumarate + AMP (R01083, EC 4.3.2.2). Catalysed by adenylosuccinate lyase: purB (R50_1761).
Step 3: AMP <=> ADP. ATP + AMP <=> 2 ADP (R00127, EC 2.7.4.3). Catalysed by adenylate kinase: adk (R50_2430).
Step 4: ADP <=> ATP. ATP + NDP <=> ADP + Nucleoside triphosphate (R00331, EC 2.7.4.6). Catalysed by nucleoside-diphosphate kinase: ndk.

Guanine ribonucleotide degradation, GMP => Urate (module M00959, partly present):
Step 1: GMP => Guanosine. GMP + H2O <=> Guanosine + Orthophosphate (R01227, EC 3.1.3.5). Catalysed by 5'/3'-nucleotidase: surE.
Step 2: Guanosine <=> Guanine. Guanosine + Orthophosphate <=> Guanine + alpha-D-Ribose 1-phosphate (R02147, EC 2.4.2.1). Catalysed by purine-nucleoside/S-methyl-5'-thioadenosine phosphorylase / adenosine deaminase: R50_0972.
Step 3: Guanine => Xanthine. Reaction R01676. No gene is listed for this step.
Step 4: Xanthine => Urate. Reaction R02103 (R50_0419, R50_0420), as in step 7 of module M00958.

Further reactions:
Adenine => Hypoxanthine. Adenine + H2O <=> Hypoxanthine + Ammonia (R01244, EC 3.5.4.2). Catalysed by adenine deaminase: ade (R50_0431).
Hypoxanthine => IMP. IMP + Diphosphate <=> Hypoxanthine + 5-Phospho-alpha-D-ribose 1-diphosphate (R01132, EC 2.4.2.8). Catalysed by hypoxanthine phosphoribosyltransferase: hprT (R50_1764).
dGTP => Deoxyguanosine. dGTP + H2O <=> Deoxyguanosine + Triphosphate (R01856, EC 3.1.5.1). Catalysed by dGTPase: R50_1864.
dGMP => Deoxyguanosine. dGMP + H2O <=> Deoxyguanosine + Orthophosphate (R01968, EC 3.1.3.5). Catalysed by 5'/3'-nucleotidase: surE.
Guanine => GMP. GMP + Diphosphate <=> Guanine + 5-Phospho-alpha-D-ribose 1-diphosphate (R01229, EC 2.4.2.8). Catalysed by hypoxanthine phosphoribosyltransferase: hprT.
dGMP <=> dGDP. ATP + dGMP <=> ADP + dGDP (R02090, EC 2.7.4.8). Catalysed by guanylate kinase: R50_0051.
Uracil => UMP. UMP + Diphosphate <=> Uracil + 5-Phospho-alpha-D-ribose 1-diphosphate (R00966, EC 2.4.2.9). Catalysed by uracil phosphoribosyltransferase: upp (R50_0629); pyrimidine operon attenuation protein / uracil phosphoribosyltransferase: pyrR (R50_0982).
UMP => Uridine. UMP + H2O <=> Uridine + Orthophosphate (R00963, EC 3.1.3.5). Catalysed by 5'/3'-nucleotidase: surE.
Uridine => Uracil. Uridine + H2O <=> Uracil + D-Ribose (R01080, EC 3.2.2.3, 3.2.2.8). Catalysed by pyrimidine-specific ribonucleoside hydrolase: R50_0660.
Uridine <=> Uracil. Uridine + Orthophosphate <=> Uracil + alpha-D-Ribose 1-phosphate (R01876, EC 2.4.2.2). Catalysed by pyrimidine-nucleoside phosphorylase: pdp (R50_0801).
CMP => Cytidine. CMP + H2O <=> Cytidine + Orthophosphate (R00511, EC 3.1.3.5). Catalysed by 5'/3'-nucleotidase: surE.
CMP <=> CDP. ATP + CMP <=> ADP + CDP (R00512, EC 2.7.4.25). Catalysed by CMP/dCMP kinase: cmk (R50_1210).
Cytidine => Uridine. Cytidine + H2O <=> Uridine + Ammonia (R01878, EC 3.5.4.5). Catalysed by cytidine deaminase: cdd (R50_2538).
Cytidine => Cytosine. Cytidine + H2O <=> Cytosine + D-Ribose (R02137, EC 3.2.2.8). Catalysed by pyrimidine-specific ribonucleoside hydrolase: R50_0660.
Cytidine <=> Cytosine. Cytidine + Orthophosphate <=> Cytosine + alpha-D-Ribose 1-phosphate (R02296, EC 2.4.2.2). Catalysed by pyrimidine-nucleoside phosphorylase: pdp.
dUMP => dUDP. ATP + dUMP <=> ADP + dUDP (R02098, EC 2.7.4.9). Catalysed by dTMP kinase: tmk.
dUMP => Deoxyuridine. dUMP + H2O <=> Deoxyuridine + Orthophosphate (R02102, EC 3.1.3.5). Catalysed by 5'/3'-nucleotidase: surE.
Deoxyuridine => dUMP. ATP + Deoxyuridine <=> ADP + dUMP (R02099, EC 2.7.1.21). Catalysed by thymidine kinase: R50_2085.
dCMP => Deoxycytidine. dCMP + H2O <=> Deoxycytidine + Orthophosphate (R01664, EC 3.1.3.5). Catalysed by 5'/3'-nucleotidase: surE.
dCMP <=> dCDP. ATP + dCMP <=> ADP + dCDP (R01665, EC 2.7.4.25). Catalysed by CMP/dCMP kinase: cmk.
Deoxycytidine => Deoxyuridine. Deoxycytidine + H2O <=> Deoxyuridine + Ammonia (R02485, EC 3.5.4.5). Catalysed by cytidine deaminase: cdd.
dCTP => dUTP. dCTP + H2O <=> dUTP + Ammonia (R02325, EC 3.5.4.13). Catalysed by dCTP deaminase: dcd (R50_0489).
dTMP => Thymidine. dTMP + H2O <=> Thymidine + Orthophosphate (R01569, EC 3.1.3.5). Catalysed by 5'/3'-nucleotidase: surE.
Thymidine => dTMP. ATP + Thymidine <=> ADP + dTMP (R01567, EC 2.7.1.21). Catalysed by thymidine kinase: R50_2085.
Thymidine <=> Thymine. Thymidine + Orthophosphate <=> Thymine + 2-Deoxy-D-ribose 1-phosphate (R01570, EC 2.4.2.2). Catalysed by pyrimidine-nucleoside phosphorylase: pdp.
dTTP => dTMP. dTTP + H2O <=> dTMP + Diphosphate (R11323, EC 3.6.1.-). Catalysed by nucleoside triphosphate pyrophosphatase: yhdE (R50_2187).
Adenosine <=> Adenine. Adenosine + Orthophosphate <=> Adenine + alpha-D-Ribose 1-phosphate (R01561, EC 2.4.2.1). Catalysed by purine-nucleoside/S-methyl-5'-thioadenosine phosphorylase / adenosine deaminase: R50_0972.
Xanthine => Xanthosine 5'-phosphate. Xanthosine 5'-phosphate + Diphosphate <=> Xanthine + 5-Phospho-alpha-D-ribose 1-diphosphate (R02142, EC 2.4.2.8). Catalysed by hypoxanthine phosphoribosyltransferase: hprT.
Xanthosine 5'-phosphate => Xanthosine. Xanthosine 5'-phosphate + H2O <=> Xanthosine + Orthophosphate (R02719, EC 3.1.3.5). Catalysed by 5'/3'-nucleotidase: surE.
ATP => dATP. ATP + Formate <=> dATP + CO2 + H2O (R11634, EC 1.1.98.6). Catalysed by ribonucleoside-triphosphate reductase (formate): R50_0180, R50_2051.
GTP => dGTP. GTP + Formate <=> dGTP + CO2 + H2O (R11633, EC 1.1.98.6). Catalysed by ribonucleoside-triphosphate reductase (formate): R50_0180, R50_2051.
UTP => UMP. UTP + H2O <=> UMP + Diphosphate (R00662, EC 3.6.1.-). Catalysed by nucleoside triphosphate pyrophosphatase: yhdE.
UTP => dUTP. UTP + Formate <=> dUTP + CO2 + H2O (R11635, EC 1.1.98.6). Catalysed by ribonucleoside-triphosphate reductase (formate): R50_0180, R50_2051.
CTP => CMP. CTP + H2O <=> CMP + Diphosphate (R00515, EC 3.6.1.-). Catalysed by nucleoside triphosphate pyrophosphatase: yhdE.
CTP => dCTP. CTP + Formate <=> dCTP + CO2 + H2O (R11636, EC 1.1.98.6). Catalysed by ribonucleoside-triphosphate reductase (formate): R50_0180, R50_2051.
XTP => Xanthosine 5'-phosphate. XTP + H2O <=> Xanthosine 5'-phosphate + Diphosphate (R02720, EC 3.6.1.66). Catalysed by XTP/dITP diphosphohydrolase: rdgB (R50_2210).
dIDP <=> dITP. ATP + dIDP <=> ADP + dITP (R03530, EC 2.7.4.6). Catalysed by nucleoside-diphosphate kinase: ndk.
dITP => 2'-Deoxyinosine 5'-phosphate. dITP + H2O <=> 2'-Deoxyinosine 5'-phosphate + Diphosphate (R03531, EC 3.6.1.66). Catalysed by XTP/dITP diphosphohydrolase: rdgB.
2'-Deoxyinosine 5'-phosphate => Deoxyinosine. 2'-Deoxyinosine 5'-phosphate + H2O <=> Deoxyinosine + Orthophosphate (R12958, EC 3.1.3.5). Catalysed by 5'/3'-nucleotidase: surE.
IDP <=> ITP. ATP + IDP <=> ADP + ITP (R00722, EC 2.7.4.6). Catalysed by nucleoside-diphosphate kinase: ndk.
dAMP <=> dADP. ATP + dAMP <=> ADP + dADP (R01547, EC 2.7.4.3). Catalysed by adenylate kinase: adk.
dAMP => Deoxyadenosine. dAMP + H2O <=> Deoxyadenosine + Orthophosphate (R02088, EC 3.1.3.5). Catalysed by 5'/3'-nucleotidase: surE.

Modules complete in this genome:
Adenine ribonucleotide biosynthesis, IMP => ADP,ATP (M00049)
Guanine ribonucleotide biosynthesis, IMP => GDP,GTP (M00050)
Pyrimidine ribonucleotide biosynthesis, UMP => UDP/UTP,CDP/CTP (M00052)
Deoxyribonucleotide biosynthesis, ADP/GDP/CDP/UDP => dATP/dGTP/dCTP/dUTP (M00053)
Pyrimidine deoxyribonucleotide biosynthesis, UDP => dTTP (M00938)
Adenine ribonucleotide degradation, AMP => Urate (M00958)
